META-1 (Salb-GEM), a genome-scale metabolic model of Streptomyces albus J1074: subsystems with one or two reactions (part 1 of 6)

methylglyoxal degradation V
- methylglyoxal + NADPH + H+ -> (S)-lactaldehyde + NADP+ in the system. NADPH-dependent methylglyoxal reductase;methylglyoxal reductase (NADPH-dependent) (EC 1.1.1.283), encoded by AGI86806.1.
- (S)-lactaldehyde + NAD+ + H2O -> (S)-lactate + NADH + 2 H+ in the system. lactaldehyde dehydrogenase;NAD+ L-lactaldehyde dehydrogenase (EC 1.2.1.22), encoded by AGI90341.1.

lactate biosynthesis (archaea)
- L-fuculose 1-phosphate -> glycerone phosphate + (S)-lactaldehyde in the system. L-fuculose-phosphate aldolase;L-fuculose-1-phosphate aldolase (EC 4.1.2.17), encoded by AGI91297.1.
- (S)-lactaldehyde + NAD+ + H2O -> (S)-lactate + NADH + 2 H+ in the system. lactaldehyde dehydrogenase;NAD+ L-lactaldehyde dehydrogenase (EC 1.2.1.22), encoded by AGI90341.1.

L-lactaldehyde degradation (aerobic)
- (S)-lactaldehyde + NAD+ + H2O -> (S)-lactate + NADH + 2 H+ in the system. lactaldehyde dehydrogenase;NAD+ L-lactaldehyde dehydrogenase (EC 1.2.1.22), encoded by AGI90341.1.

ethanol degradation IV
- ethanol + hydrogen peroxide -> acetaldehyde + 2 H2O in the system. ethanol peroxidase (EC 1.11.1.6), encoded by AGI87042.1 or AGI87981.1 or AGI90462.1.
- acetate + ATP + CoA -> acetyl-CoA + AMP + diphosphate in the system. acetyl-coA synthetase;acetate:CoA ligase (AMP-forming);acetyl CoA synthetase;acetyl-CoA synthetase (AMP-forming) (EC 6.2.1.1), encoded by AGI89084.1.

UDP-N-acetyl-D-galactosamine biosynthesis III
- D-glucose-6-phosphate <-> beta-D-fructofuranose 6-phosphate in the system. phosphohexose isomerase;phosphoglucose isomerase;glucose-6-phosphate isomerase;Glucose-6-phosphate isomerase;glucose 6-phosphate isomerase (EC 5.3.1.9), encoded by AGI91245.1.
- beta-D-fructofuranose 6-phosphate + L-glutamine <-> D-Glucosamine phosphate + L-glutamate in the system. glutamine:fructose-6-phosphate amidotransferase;D-glucosamine-6-phosphate synthase;glutaminemdashfructose-6-phosphate transaminase;glucosamine:fructose-6-phosphate aminotransferase;L-glutaminemdashD-fructose-6-phosphate aminotransferase;glucosamine-fructose-6-phosphate aminotransferase (EC 2.6.1.16), encoded by AGI90101.1 or AGI90517.1.

CMP-legionaminate biosynthesis I
- beta-D-fructofuranose 6-phosphate + L-glutamine <-> D-Glucosamine phosphate + L-glutamate in the system. glutamine:fructose-6-phosphate amidotransferase;D-glucosamine-6-phosphate synthase;glutaminemdashfructose-6-phosphate transaminase;glucosamine:fructose-6-phosphate aminotransferase;L-glutaminemdashD-fructose-6-phosphate aminotransferase;glucosamine-fructose-6-phosphate aminotransferase (EC 2.6.1.16), encoded by AGI90101.1 or AGI90517.1.
- D-Glucosamine phosphate <-> alpha-D-glucosamine 1-phosphate in the system. phosphoglucosamine mutase (EC 5.4.2.10), encoded by AGI90097.1.

nicotine biosynthesis
- L-aspartate + oxygen -> hydrogen peroxide + 2-iminosuccinate + H+ in the system. L-aspartate oxidase (EC 1.4.3.16), encoded by AGI89816.1.
- 2 H+ + 5-phospho-alpha-D-ribose 1-diphosphate + quinolinate -> CO2 + beta-nicotinate D-ribonucleotide + diphosphate in the system. quinolinate phosphoribosyl transferase (decarboxylating);quinolinate phosphoribosyltransferase (decarboxylating);nicotinate-nucleotide pyrophosphorylase (EC 2.4.2.19), encoded by AGI89817.1.

superpathway of nicotine biosynthesis
- L-aspartate + oxygen -> hydrogen peroxide + 2-iminosuccinate + H+ in the system. L-aspartate oxidase (EC 1.4.3.16), encoded by AGI89816.1.
- 2 H+ + 5-phospho-alpha-D-ribose 1-diphosphate + quinolinate -> CO2 + beta-nicotinate D-ribonucleotide + diphosphate in the system. quinolinate phosphoribosyl transferase (decarboxylating);quinolinate phosphoribosyltransferase (decarboxylating);nicotinate-nucleotide pyrophosphorylase (EC 2.4.2.19), encoded by AGI89817.1.

L-tryptophan degradation XI (mammalian, via kynurenine)
- L-kynurenine + H2O -> anthranilate + L-alanine + H+ in the system. kynureninase;kynurenine hydrolase (EC 3.7.1.3), encoded by AGI89544.1.
- oxygen + L-tryptophan -> N-Formyl-L-kynurenine in the system. tryptophan dioxygenase;tryptophan 2,3-dioxygenase;L-tryptophan 2,3-dioxygenase (EC 1.13.11.11, 1.13.11.52), encoded by AGI89543.1 or AGI92183.1.

L-tryptophan degradation I (via anthranilate)
- L-kynurenine + H2O -> anthranilate + L-alanine + H+ in the system. kynureninase;kynurenine hydrolase (EC 3.7.1.3), encoded by AGI89544.1.
- oxygen + L-tryptophan -> N-Formyl-L-kynurenine in the system. tryptophan dioxygenase;tryptophan 2,3-dioxygenase;L-tryptophan 2,3-dioxygenase (EC 1.13.11.11, 1.13.11.52), encoded by AGI89543.1 or AGI92183.1.

salidroside biosynthesis
- (4-hydroxyphenyl)acetaldehyde + NADH + H+ -> 4-tyrosol + NAD+ in the system. tyrosol dehydrogenase;tyrosol:NAD+oxidoreductase (EC 1.1.1.1), encoded by AGI92010.1.

L-tyrosine degradation III
- (4-hydroxyphenyl)acetaldehyde + NADH + H+ -> 4-tyrosol + NAD+ in the system. tyrosol dehydrogenase;tyrosol:NAD+oxidoreductase (EC 1.1.1.1), encoded by AGI92010.1.

oleate biosynthesis III (cyanobacteria)
- Acyl-[acyl-carrier protein] + 1-stearoyl-sn-glycerol 3-phosphate -> 1-Stearoyl-L-Phosphatidate + Acyl carrier protein in the system. 1-acylglycerol-3-phosphate O-acyltransferase (EC 2.3.1.51), encoded by AGI91881.1.

3,6-anhydro-alpha-L-galactopyranose degradation
- 2-dehydro-3-deoxy-D-gluconate 6-phosphate -> D-glyceraldehyde 3-phosphate + pyruvate in the system. 2-dehydro-3-deoxy-D-gluconate-6-phosphate aldolase;2-keto-3-deoxygluconate 6-phosphate aldolase;2-dehydro-3-deoxy-phosphogluconate aldolase;2-dehydro-3-deoxy-D-gluconate-6-phosphate D-glyceraldehyde-3-phosphate-lyase (pyruvate-forming) (EC 4.1.2.55, 4.1.2.14), encoded by AGI90907.1.
- 3,6-anhydro-L-galactonate -> 2-dehydro-3-deoxy-L-galactonate in the system. 3,6-anhydro-L-galactonate cycloisomerase (EC 5.5.1.25), encoded by AGI92024.1.

D-galacturonate degradation I
- 2-dehydro-3-deoxy-D-gluconate 6-phosphate -> D-glyceraldehyde 3-phosphate + pyruvate in the system. 2-dehydro-3-deoxy-D-gluconate-6-phosphate aldolase;2-keto-3-deoxygluconate 6-phosphate aldolase;2-dehydro-3-deoxy-phosphogluconate aldolase;2-dehydro-3-deoxy-D-gluconate-6-phosphate D-glyceraldehyde-3-phosphate-lyase (pyruvate-forming) (EC 4.1.2.55, 4.1.2.14), encoded by AGI90907.1.

4-deoxy-L-threo-hex-4-enopyranuronate degradation
- 2-dehydro-3-deoxy-D-gluconate 6-phosphate -> D-glyceraldehyde 3-phosphate + pyruvate in the system. 2-dehydro-3-deoxy-D-gluconate-6-phosphate aldolase;2-keto-3-deoxygluconate 6-phosphate aldolase;2-dehydro-3-deoxy-phosphogluconate aldolase;2-dehydro-3-deoxy-D-gluconate-6-phosphate D-glyceraldehyde-3-phosphate-lyase (pyruvate-forming) (EC 4.1.2.55, 4.1.2.14), encoded by AGI90907.1.

D-fructuronate degradation
- 2-dehydro-3-deoxy-D-gluconate 6-phosphate -> D-glyceraldehyde 3-phosphate + pyruvate in the system. 2-dehydro-3-deoxy-D-gluconate-6-phosphate aldolase;2-keto-3-deoxygluconate 6-phosphate aldolase;2-dehydro-3-deoxy-phosphogluconate aldolase;2-dehydro-3-deoxy-D-gluconate-6-phosphate D-glyceraldehyde-3-phosphate-lyase (pyruvate-forming) (EC 4.1.2.55, 4.1.2.14), encoded by AGI90907.1.

Entner-Doudoroff shunt
- 2-dehydro-3-deoxy-D-gluconate 6-phosphate -> D-glyceraldehyde 3-phosphate + pyruvate in the system. 2-dehydro-3-deoxy-D-gluconate-6-phosphate aldolase;2-keto-3-deoxygluconate 6-phosphate aldolase;2-dehydro-3-deoxy-phosphogluconate aldolase;2-dehydro-3-deoxy-D-gluconate-6-phosphate D-glyceraldehyde-3-phosphate-lyase (pyruvate-forming) (EC 4.1.2.55, 4.1.2.14), encoded by AGI90907.1.

D-glucosaminate degradation
- 2-dehydro-3-deoxy-D-gluconate 6-phosphate -> D-glyceraldehyde 3-phosphate + pyruvate in the system. 2-dehydro-3-deoxy-D-gluconate-6-phosphate aldolase;2-keto-3-deoxygluconate 6-phosphate aldolase;2-dehydro-3-deoxy-phosphogluconate aldolase;2-dehydro-3-deoxy-D-gluconate-6-phosphate D-glyceraldehyde-3-phosphate-lyase (pyruvate-forming) (EC 4.1.2.55, 4.1.2.14), encoded by AGI90907.1.

2,3-dihydroxybenzoate biosynthesis
- isochorismate + H2O -> (2S,3S)-2,3-dihydroxy-2,3-dihydrobenzoate + pyruvate in the system. isochorismatase;vibriobactin-specific isochorismatase (EC 3.3.2.1), encoded by AGI86999.1.
- (2S,3S)-2,3-dihydroxy-2,3-dihydrobenzoate + NAD+ -> 2,3-dihydroxybenzoate + NADH + H+ in the system. 2,3-dihydro-2,3-dihydroxybenzoate dehydrogenase (EC 1.3.1.28), encoded by AGI86998.1.

propanoyl-CoA degradation II
- oxygen + propanoyl-CoA -> acryloyl-CoA + hydrogen peroxide in the system. propanoyl-CoA oxidase (EC 1.3.3.6), encoded by AGI90893.1. PMID 24497638.
- 3-hydroxypropanoyl-CoA <-> acryloyl-CoA + H2O in the system. 3-hydroxypropionyl-CoA dehydratase;D-specific acryloyl-CoA hydratase (EC 4.2.1.116), encoded by AGI86687.1 or AGI91303.1.

GDP-mycosamine biosynthesis
- Aminated-Amine-Donors + GDP-3-dehydro-6-deoxy-alpha-D-mannose -> GDP-mycosamine + Deaminated-Amine-Donors in the system. GDP-3-dehydro-6-deoxymannose aminotransferase, encoded by AGI92169.1.
- GDP-alpha-D-mannose -> GDP-4-dehydro-alpha-D-rhamnose + H2O in the system. GDP-D-mannose 4,6-dehydratase;GDP-mannose 4,6-dehydratase;GDP-alpha-D-mannose 4,6-dehydratase;GDP-D-mannose dehydratase (EC 4.2.1.47), encoded by AGI92156.1.

mycothiol-mediated detoxification
- mycothiol-bimane conjugate + H2O -> 1-(2-amino-2-deoxy-alpha-D-glucopyranosyl)-1D-myo-inositol + bimane N-acetyl-L-cysteinyl conjugate in the system. mycothiol S-conjugate amidase (EC 3.5.1.115), encoded by AGI90381.1.

glyphosate degradation III
- diphosphate + H2O -> H+ + 2 phosphate in the system. inorganic pyrophosphatase;inorganic diphosphatase;diphosphate phosphatase (EC 3.6.1.1), encoded by AGI89767.1.
- adenine + 5-phospho-alpha-D-ribose 1-diphosphate -> AMP + diphosphate in the system. adenine phosphoribosyltransferase (EC 2.4.2.7), encoded by AGI91648.1.

(aminomethyl)phosphonate degradation
- diphosphate + H2O -> H+ + 2 phosphate in the system. inorganic pyrophosphatase;inorganic diphosphatase;diphosphate phosphatase (EC 3.6.1.1), encoded by AGI89767.1.
- adenine + 5-phospho-alpha-D-ribose 1-diphosphate -> AMP + diphosphate in the system. adenine phosphoribosyltransferase (EC 2.4.2.7), encoded by AGI91648.1.

adenosine nucleotides degradation II
- adenosine + H+ + H2O -> ammonium + inosine in the system. adenosine deaminase (EC 3.5.4.4), encoded by AGI87575.1 or AGI90326.1 or AGI90719.1.
- inosine + phosphate <-> hypoxanthine + alpha-D-ribose-1-phosphate in the system. inosine phosphorylase (EC 2.4.2.1), encoded by AGI90347.1. PMID 11337031.

inosine 5'-phosphate degradation
- IMP + NAD+ + H2O <-> NADH + H+ + XMP in the system. IMP dehydrogenase;inosine-5'-monophosphate dehydrogenase;inosine 5'-monophosphate dehydrogenase (EC 1.1.1.205), encoded by AGI90141.1 or AGI91702.1.
- phosphate + xanthosine -> alpha-D-ribose-1-phosphate + xanthine in the system. xanthosine phosphorylase;purine nucleoside phosphorylase (EC 2.4.2.1), encoded by AGI90347.1. PMID 11337031, 12180982.

adenosine nucleotides degradation I
- IMP + NAD+ + H2O <-> NADH + H+ + XMP in the system. IMP dehydrogenase;inosine-5'-monophosphate dehydrogenase;inosine 5'-monophosphate dehydrogenase (EC 1.1.1.205), encoded by AGI90141.1 or AGI91702.1.

L-gulonate degradation
- L-gulonate + NAD+ -> (2S,3S,4S)-2,3,4,6-tetrahydroxy-5-oxohexanoate + NADH + H+ in the system. L-gulonate 5-dehydrogenase (EC 1.1.1.380), encoded by AGI87371.1.

adenine salvage
- hypoxanthine + 5-phospho-alpha-D-ribose 1-diphosphate -> IMP + diphosphate in the system. hypoxanthine phosphoribosyltransferase (EC 2.4.2.8), encoded by AGI89771.1.
- adenine + 5-phospho-alpha-D-ribose 1-diphosphate -> AMP + diphosphate in the system. adenine phosphoribosyltransferase (EC 2.4.2.7), encoded by AGI91648.1.

bacimethrin and bacimethrin pyrophosphate biosynthesis
- ATP + bacimethrin -> AMP + bacimethrin pyrophosphate + H+ in the system. bacimethrin diphosphokinase, encoded by AGI87637.1. PMID 24654570.

L-serine biosynthesis II
- (R)-glycerate + NAD(P)+ <-> NADH-P-OR-NOP + hydroxypyruvate + H+ in the system. hydroxypyruvate reductase;hydroxypyruvate oxidoreductase;hydroxypyruvate reductase Me (EC 1.1.1.81), encoded by AGI87712.1.

3,8-divinyl-chlorophyllide a biosynthesis I (aerobic, light-dependent)
- ATP + Mg2+ + protoporphyrin IX + H2O -> ADP + Mg-protoporphyrin + 3 H+ + phosphate in the system. magnesium chelatase (EC 6.6.1.1), encoded by AGI91292.1.
- 4 H+ + uroporphyrinogen-III -> 4 CO2 + coproporphyrinogen III in the system. uroporphyrinogen-III decarboxylase;uroporphyrinogen decarboxylase;uroporphyrinogen III decarboxylase (EC 4.1.1.37), encoded by AGI87161.1.

3,8-divinyl-chlorophyllide a biosynthesis III (aerobic, light independent)
- ATP + Mg2+ + protoporphyrin IX + H2O -> ADP + Mg-protoporphyrin + 3 H+ + phosphate in the system. magnesium chelatase (EC 6.6.1.1), encoded by AGI91292.1.
- 4 H+ + uroporphyrinogen-III -> 4 CO2 + coproporphyrinogen III in the system. uroporphyrinogen-III decarboxylase;uroporphyrinogen decarboxylase;uroporphyrinogen III decarboxylase (EC 4.1.1.37), encoded by AGI87161.1.

mevalonate degradation
- (S)-3-hydroxy-3-methylglutaryl-CoA -> acetoacetate + acetyl-CoA in the system. hydroxymethylglutaryl-CoA lyase (EC 4.1.3.4), encoded by AGI90542.1.

ketogenesis
- (S)-3-hydroxy-3-methylglutaryl-CoA -> acetoacetate + acetyl-CoA in the system. hydroxymethylglutaryl-CoA lyase (EC 4.1.3.4), encoded by AGI90542.1.
- 2 acetyl-CoA <-> acetoacetyl-CoA + CoA in the system. acetyl-CoA C-acetyltransferase;acetoacetyl-CoA thiolase;acetyl-CoA acetyltransferase;acetoacetyl-CoA beta-ketothiolase (EC 2.3.1.9), encoded by AGI86621.1 or AGI87827.1 or AGI88365.1.

beta-carotene biosynthesis
- all-trans-lycopene -> gamma-carotene in the system. lycopene beta- cyclase;lycopene beta-monocyclase;lycopene beta-cyclase;lycopen beta-monocyclase;lycopene beta cyclase (EC 5.5.1.19), encoded by AGI91998.1. PMID 8344419, 7919981, 7550379, 8624411, 11943208, 17606904.
- gamma-carotene -> beta-carotene in the system. gamma-carotene beta-cyclase;lycopene beta cyclase;gamma-carotene beta- cyclase (EC 5.5.1.19), encoded by AGI91998.1. PMID 8344419, 7919981, 7550379, 8624411, 11943208, 17606904.

chlorobactene biosynthesis
- all-trans-lycopene -> gamma-carotene in the system. lycopene beta- cyclase;lycopene beta-monocyclase;lycopene beta-cyclase;lycopen beta-monocyclase;lycopene beta cyclase (EC 5.5.1.19), encoded by AGI91998.1. PMID 8344419, 7919981, 7550379, 8624411, 11943208, 17606904.

okenone biosynthesis
- all-trans-lycopene -> gamma-carotene in the system. lycopene beta- cyclase;lycopene beta-monocyclase;lycopene beta-cyclase;lycopen beta-monocyclase;lycopene beta cyclase (EC 5.5.1.19), encoded by AGI91998.1. PMID 8344419, 7919981, 7550379, 8624411, 11943208, 17606904.

4-methylphenol degradation to protocatechuate
- 4-hydroxybenzaldehyde + NADP+ + H2O -> 4-Hydroxybenzoate + NADPH + 2 H+ in the system. NADP+-4-hydroxybenzaldehyde dehydrogenase;NADP+-benzaldehyde dehydrogenase (EC 1.2.1.96), encoded by AGI89760.1.

4-hydroxymandelate degradation
- 4-hydroxybenzaldehyde + NADP+ + H2O -> 4-Hydroxybenzoate + NADPH + 2 H+ in the system. NADP+-4-hydroxybenzaldehyde dehydrogenase;NADP+-benzaldehyde dehydrogenase (EC 1.2.1.96), encoded by AGI89760.1.

L-homocysteine biosynthesis
- acetyl-CoA + L-homoserine <-> CoA + O-acetyl-L-homoserine in the system. homoserine O-acetyltransferase (EC 2.3.1.31), encoded by AGI87267.1.
- O-acetyl-L-homoserine + hydrogen sulfide <-> acetate + L-homocysteine + H+ in the system. O-acetylhomoserine sulfhydrylase (EC 2.5.1.49), encoded by AGI87268.1.

L-methionine biosynthesis III
- 5-METHYL-THF-GLU-N + L-homocysteine -> L-methionine + H4PteGlun in the system. cob(I)alamin-dependent methionine synthase (EC 2.1.1.13), encoded by AGI91487.1.
- 5-methyltetrahydropteroyl tri-L-glutamate + L-homocysteine <-> tetrahydropteroyl tri-L-glutamate + L-methionine in the system. cobalamin-independent homocysteine transmethylase;cobalamin-independent methionine synthase;5-methyltetrahydropteroyltriglutamate:homocysteine S-methyltransferase;homocysteine methyltransferase (EC 2.1.1.14), encoded by AGI87284.1.

L-methionine salvage from L-homocysteine
- 5-METHYL-THF-GLU-N + L-homocysteine -> L-methionine + H4PteGlun in the system. cob(I)alamin-dependent methionine synthase (EC 2.1.1.13), encoded by AGI91487.1.
- S-methyl-L-methionine + L-homocysteine -> 2 L-methionine + H+ in the system. homocysteine S-methyltransferase;S-methylmethionine homocysteine methyltransferase;S-methyl-L-methionine:homocysteine S-methyltransferase;S-methylmethionine:homocysteine S-methyltransferase (EC 2.1.1.10), encoded by AGI87101.1.

L-methionine biosynthesis II (plants)
- 5-methyltetrahydropteroyl tri-L-glutamate + L-homocysteine <-> tetrahydropteroyl tri-L-glutamate + L-methionine in the system. cobalamin-independent homocysteine transmethylase;cobalamin-independent methionine synthase;5-methyltetrahydropteroyltriglutamate:homocysteine S-methyltransferase;homocysteine methyltransferase (EC 2.1.1.14), encoded by AGI87284.1.

S-adenosyl-L-methionine cycle I
- 5-methyltetrahydropteroyl tri-L-glutamate + L-homocysteine <-> tetrahydropteroyl tri-L-glutamate + L-methionine in the system. cobalamin-independent homocysteine transmethylase;cobalamin-independent methionine synthase;5-methyltetrahydropteroyltriglutamate:homocysteine S-methyltransferase;homocysteine methyltransferase (EC 2.1.1.14), encoded by AGI87284.1.

heme a biosynthesis
- (2E,6E)-farnesyl diphosphate + ferroheme b + H2O -> ferroheme o + diphosphate in the system. heme o synthase;heme O synthase (EC 2.5.1.141), encoded by AGI91251.1.

tetrahydrofolate biosynthesis
- (7,8-dihydropterin-6-yl)methyl diphosphate + 4-aminobenzoate -> 7,8-dihydropteroate + diphosphate in the system. (2-amino-4-hydroxy-7,8-dihydropteridin-6-yl)methyl-diphosphate:4-aminobenzoate 2-amino-4-hydroxydihydropteridine-6-methenyltransferase;dihydropteroate synthase (EC 2.5.1.15), encoded by AGI88049.1 or AGI89778.1.

6-hydroxymethyl-dihydropterin diphosphate biosynthesis V (Pyrococcus)
- 6-(hydroxymethyl)-7,8-dihydropterin + ATP -> AMP + (7,8-dihydropterin-6-yl)methyl diphosphate + H+ in the system. 2-amino-4-hydroxy-6-hydroxymethyldihydropteridine pyrophosphokinase;ATP:2-amino-4-hydroxy-6-hydroxymethyl-7,8-dihydropteridine 6-diphosphotransferase;2-amino-4-hydroxy-6-hydroxymethyldihydropteridine diphosphokinase;6-hydroxymethyl-7,8-dihydropterin pyrophosphokinase (EC 2.7.6.3), encoded by AGI89775.1.

6-hydroxymethyl-dihydropterin diphosphate biosynthesis IV (Plasmodium)
- 6-(hydroxymethyl)-7,8-dihydropterin + ATP -> AMP + (7,8-dihydropterin-6-yl)methyl diphosphate + H+ in the system. 2-amino-4-hydroxy-6-hydroxymethyldihydropteridine pyrophosphokinase;ATP:2-amino-4-hydroxy-6-hydroxymethyl-7,8-dihydropteridine 6-diphosphotransferase;2-amino-4-hydroxy-6-hydroxymethyldihydropteridine diphosphokinase;6-hydroxymethyl-7,8-dihydropterin pyrophosphokinase (EC 2.7.6.3), encoded by AGI89775.1.
- GTP + H2O -> 7,8-dihydroneopterin 3'-triphosphate + formate + H+ in the system. GTP cyclohydrolase;GTP cyclohydrolase I (EC 3.5.4.16), encoded by AGI89773.1.

6-hydroxymethyl-dihydropterin diphosphate biosynthesis III (Chlamydia)
- 6-(hydroxymethyl)-7,8-dihydropterin + ATP -> AMP + (7,8-dihydropterin-6-yl)methyl diphosphate + H+ in the system. 2-amino-4-hydroxy-6-hydroxymethyldihydropteridine pyrophosphokinase;ATP:2-amino-4-hydroxy-6-hydroxymethyl-7,8-dihydropteridine 6-diphosphotransferase;2-amino-4-hydroxy-6-hydroxymethyldihydropteridine diphosphokinase;6-hydroxymethyl-7,8-dihydropterin pyrophosphokinase (EC 2.7.6.3), encoded by AGI89775.1.
- GTP + 3 H2O -> 2,5-diamino-6-(5-phospho-D-ribosylamino)pyrimidin-4(3H)-one + formate + diphosphate + 2 H+ in the system. GTP cyclohydrolase II (EC 3.5.4.25), encoded by AGI91717.1.

6-hydroxymethyl-dihydropterin diphosphate biosynthesis I
- 6-(hydroxymethyl)-7,8-dihydropterin + ATP -> AMP + (7,8-dihydropterin-6-yl)methyl diphosphate + H+ in the system. 2-amino-4-hydroxy-6-hydroxymethyldihydropteridine pyrophosphokinase;ATP:2-amino-4-hydroxy-6-hydroxymethyl-7,8-dihydropteridine 6-diphosphotransferase;2-amino-4-hydroxy-6-hydroxymethyldihydropteridine diphosphokinase;6-hydroxymethyl-7,8-dihydropterin pyrophosphokinase (EC 2.7.6.3), encoded by AGI89775.1.
- GTP + H2O -> 7,8-dihydroneopterin 3'-triphosphate + formate + H+ in the system. GTP cyclohydrolase;GTP cyclohydrolase I (EC 3.5.4.16), encoded by AGI89773.1.

6-hydroxymethyl-dihydropterin diphosphate biosynthesis II (Methanocaldococcus)
- 6-(hydroxymethyl)-7,8-dihydropterin + ATP -> AMP + (7,8-dihydropterin-6-yl)methyl diphosphate + H+ in the system. 2-amino-4-hydroxy-6-hydroxymethyldihydropteridine pyrophosphokinase;ATP:2-amino-4-hydroxy-6-hydroxymethyl-7,8-dihydropteridine 6-diphosphotransferase;2-amino-4-hydroxy-6-hydroxymethyldihydropteridine diphosphokinase;6-hydroxymethyl-7,8-dihydropterin pyrophosphokinase (EC 2.7.6.3), encoded by AGI89775.1.

acetylaszonalenin biosynthesis
- anthranilate + 2 ATP + L-tryptophan -> 2 ADP + (R)-benzodiazepinedione + H+ + 2 phosphate in the system. benzodiazepinedione synthetase, encoded by AGI88894.1. PMID 20225828.

guanine and guanosine salvage
- guanosine + phosphate <-> guanine + alpha-D-ribose-1-phosphate in the system. guanosine phosphorylase (EC 2.4.2.15, 2.4.2.1), encoded by AGI90347.1.
- guanine + 5-phospho-alpha-D-ribose 1-diphosphate -> GMP + diphosphate in the system. guanine phosphoribosyltransferase (EC 2.4.2.8), encoded by AGI89771.1.

guanine and guanosine salvage II
- guanine + 5-phospho-alpha-D-ribose 1-diphosphate -> GMP + diphosphate in the system. guanine phosphoribosyltransferase (EC 2.4.2.8), encoded by AGI89771.1.

S-methyl-5-thio-alpha-D-ribose 1-phosphate degradation I
- 4-(methylsulfanyl)-2-oxobutanoate + L-glutamine <-> 2-oxoglutaramate + L-methionine in the system. 2-oxo-4-methylthiobutanoate-glutamine aminotransferase;2-oxo-4-methylthiobutanoate aminotransferase, encoded by AGI89532.1.
- 2-oxoglutaramate + H2O -> 2-oxoglutarate + ammonium in the system. 2-oxoglutaramate amidase;2-oxoglutaramate omega-amidase;2-ketoglutaramate amidase (EC 3.5.1.111), encoded by AGI89418.1. PMID 21288482.

L-arginine degradation XII
- 4-guanidinobutanoate + H2O -> 4-aminobutanoate + urea in the system. guanidinobutyrase;guanidinobutyrate amidinohydrolase (EC 3.5.3.7), encoded by AGI90556.1.

L-arginine degradation IX (arginine:pyruvate transaminase pathway)
- 4-guanidinobutanoate + H2O -> 4-aminobutanoate + urea in the system. guanidinobutyrase;guanidinobutyrate amidinohydrolase (EC 3.5.3.7), encoded by AGI90556.1.

L-arginine degradation VIII (arginine oxidase pathway)
- 4-guanidinobutanoate + H2O -> 4-aminobutanoate + urea in the system. guanidinobutyrase;guanidinobutyrate amidinohydrolase (EC 3.5.3.7), encoded by AGI90556.1.

L-arginine degradation X (arginine monooxygenase pathway)
- 4-guanidinobutanoate + H2O -> 4-aminobutanoate + urea in the system. guanidinobutyrase;guanidinobutyrate amidinohydrolase (EC 3.5.3.7), encoded by AGI90556.1.

drosopterin and aurodrosopterin biosynthesis
- GTP + H2O -> 7,8-dihydroneopterin 3'-triphosphate + formate + H+ in the system. GTP cyclohydrolase;GTP cyclohydrolase I (EC 3.5.4.16), encoded by AGI89773.1.

tetrahydromonapterin biosynthesis
- GTP + H2O -> 7,8-dihydroneopterin 3'-triphosphate + formate + H+ in the system. GTP cyclohydrolase;GTP cyclohydrolase I (EC 3.5.4.16), encoded by AGI89773.1.

threo-tetrahydrobiopterin biosynthesis
- GTP + H2O -> 7,8-dihydroneopterin 3'-triphosphate + formate + H+ in the system. GTP cyclohydrolase;GTP cyclohydrolase I (EC 3.5.4.16), encoded by AGI89773.1.

preQ0 biosynthesis
- GTP + H2O -> 7,8-dihydroneopterin 3'-triphosphate + formate + H+ in the system. GTP cyclohydrolase;GTP cyclohydrolase I (EC 3.5.4.16), encoded by AGI89773.1.

erythro-tetrahydrobiopterin biosynthesis II
- GTP + H2O -> 7,8-dihydroneopterin 3'-triphosphate + formate + H+ in the system. GTP cyclohydrolase;GTP cyclohydrolase I (EC 3.5.4.16), encoded by AGI89773.1.

erythro-tetrahydrobiopterin biosynthesis I
- GTP + H2O -> 7,8-dihydroneopterin 3'-triphosphate + formate + H+ in the system. GTP cyclohydrolase;GTP cyclohydrolase I (EC 3.5.4.16), encoded by AGI89773.1.

D-serine degradation
- D-serine -> 2-aminoprop-2-enoate + H2O in the system. D-serine ammonia-lyase (pyruvate-forming), encoded by AGI86486.1.

ketogluconate metabolism
- 2,5-didehydro-D-gluconate + NADPH + H+ -> 2-keto-L-gulonate + NADP+ in the system. 2,5-didehydrogluconate reductase (2-keto-L-gulonate forming);2,5-diketo-D-gluconate reductase (EC 1.1.1.346), encoded by AGI87011.1 or AGI90443.1 or AGI91929.1. PMID 3597405, 10427017, 9618487.

L-ascorbate biosynthesis VI (engineered pathway)
- 2,5-didehydro-D-gluconate + NADPH + H+ -> 2-keto-L-gulonate + NADP+ in the system. 2,5-didehydrogluconate reductase (2-keto-L-gulonate forming);2,5-diketo-D-gluconate reductase (EC 1.1.1.346), encoded by AGI87011.1 or AGI90443.1 or AGI91929.1. PMID 3597405, 10427017, 9618487.

methylglyoxal degradation I
- (R)-S-lactoylglutathione + H2O -> (R)-lactate + glutathione + H+ in the system. S-lactoylglutathione hydrolase;glyoxalase II (cytoplasmic);hydroxyacylglutathione hydrolase (EC 3.1.2.6), encoded by AGI91653.1.

photorespiration
- L-serine + H4PteGlun <-> glycine + (-)CH2H4folate + H2O in the system. serine hydroxymethyltransferase;5,10-methylenetetrahydrofolate:glycine hydroxymethyltransferase (EC 2.1.2.1), encoded by AGI87750.1.
- glycine + NAD+ + H4PteGlun <-> ammonium + CO2 + (-)CH2H4folate + NADH in the system. gcv system;glycine decarboxylase;glycine cleavage complex, encoded by AGI87748.1 or AGI91772.1.

folate polyglutamylation
- L-serine + H4PteGlun <-> glycine + (-)CH2H4folate + H2O in the system. serine hydroxymethyltransferase;5,10-methylenetetrahydrofolate:glycine hydroxymethyltransferase (EC 2.1.2.1), encoded by AGI87750.1.

glycine betaine degradation II (mammalian)
- L-serine + H4PteGlun <-> glycine + (-)CH2H4folate + H2O in the system. serine hydroxymethyltransferase;5,10-methylenetetrahydrofolate:glycine hydroxymethyltransferase (EC 2.1.2.1), encoded by AGI87750.1.

glycine biosynthesis I
- L-serine + H4PteGlun <-> glycine + (-)CH2H4folate + H2O in the system. serine hydroxymethyltransferase;5,10-methylenetetrahydrofolate:glycine hydroxymethyltransferase (EC 2.1.2.1), encoded by AGI87750.1.

glycine betaine degradation I
- L-serine + H4PteGlun <-> glycine + (-)CH2H4folate + H2O in the system. serine hydroxymethyltransferase;5,10-methylenetetrahydrofolate:glycine hydroxymethyltransferase (EC 2.1.2.1), encoded by AGI87750.1.

chitobiose degradation
- N-monoacetylchitobiose 6'-phosphate + H2O -> GLUM + N-Acetyl-D-glucosamine 6-phosphate in the system. monoacetylchitobiose-6-phosphate hydrolase (EC 3.2.1.86), encoded by AGI90618.1 or AGI90724.1.

glycerophosphodiester degradation
- Glycerophosphodiesters + H2O -> Alcohols + sn-glycerol 3-phosphate + H+ in the system. glycerophosphodiester phosphodiesterase;glycerophosphodiesterase;glycerophosphoryl diester phosphodiesterase;phosphatidylglycerol phospholipase C (EC 3.1.4.46), encoded by AGI91598.1.
- ETR-Quinones + sn-glycerol 3-phosphate -> glycerone phosphate + ETR-Quinols in the system. glycerol-3-phosphate dehydrogenase (EC 1.1.5.3), encoded by AGI90144.1 or AGI91483.1 or AGI92137.1.

glycolate and glyoxylate degradation III
- an oxidized electron carrier + glycolate -> A(H2) + glyoxylate in the system. glycolate dehydrogenase;glycolate oxidase (EC 1.1.99.14), encoded by AGI88181.1.

glycolate and glyoxylate degradation II
- an oxidized electron carrier + glycolate -> A(H2) + glyoxylate in the system. glycolate dehydrogenase;glycolate oxidase (EC 1.1.99.14), encoded by AGI88181.1.
- acetyl-CoA + glyoxylate + H2O -> CoA + (S)-malate + H+ in the system. malate synthase;malate synthase G;Malate synthase G GlcB;malate synthase A (EC 2.3.3.9), encoded by AGI86550.1 or AGI86974.1 or AGI89503.1.

ethylene glycol degradation
- ethylene glycol + NAD+ <-> glycolaldehyde + NADH + H+ in the system. glycolaldehyde reductase (EC 1.1.1.77), encoded by AGI91569.1.

linuron degradation
- linuron + H2O -> 3,4-dichloroaniline + CO2 + N,O-dimethylhydroxylamine in the system. linuron hydrolase, encoded by AGI91793.1. PMID 23811502.

glycerol degradation I
- ATP + glycerol <-> ADP + sn-glycerol 3-phosphate + H+ in the system. glycerol kinase (EC 2.7.1.30), encoded by AGI91484.1 or AGI92060.1.
- ETR-Quinones + sn-glycerol 3-phosphate -> glycerone phosphate + ETR-Quinols in the system. glycerol-3-phosphate dehydrogenase (EC 1.1.5.3), encoded by AGI90144.1 or AGI91483.1 or AGI92137.1.

glucosylglycerol biosynthesis
- glycerone phosphate + NADH-P-OR-NOP + H+ -> sn-glycerol 3-phosphate + NAD(P)+ in the system. glycerol-3-phosphate dehydrogenase (EC 1.1.1.94), encoded by AGI87642.1.
- alpha-D-glucopyranose 1-phosphate <-> D-glucose-6-phosphate in the system. phosphoglucomutase;alpha-phosphoglucomutase (EC 5.4.2.2), encoded by AGI90346.1 or AGI91888.1.

CDP-diacylglycerol biosynthesis II
- glycerone phosphate + NADH-P-OR-NOP + H+ -> sn-glycerol 3-phosphate + NAD(P)+ in the system. glycerol-3-phosphate dehydrogenase (EC 1.1.1.94), encoded by AGI87642.1.
- CTP + 1-acyl-2-hexadecenoyl-sn-glycero-3-phosphate + H+ -> CDP-DAG + diphosphate in the system. phosphatidate cytidylyltransferase;CTP:phosphatidate cytidyltransferase;CDP-diacylglycerol synthase (EC 2.7.7.41), encoded by AGI87590.1.

CDP-diacylglycerol biosynthesis III
- glycerone phosphate + NADH-P-OR-NOP + H+ -> sn-glycerol 3-phosphate + NAD(P)+ in the system. glycerol-3-phosphate dehydrogenase (EC 1.1.1.94), encoded by AGI87642.1.
- CTP + 1-acyl-2-hexadecenoyl-sn-glycero-3-phosphate + H+ -> CDP-DAG + diphosphate in the system. phosphatidate cytidylyltransferase;CTP:phosphatidate cytidyltransferase;CDP-diacylglycerol synthase (EC 2.7.7.41), encoded by AGI87590.1.

CDP-diacylglycerol biosynthesis I
- glycerone phosphate + NADH-P-OR-NOP + H+ -> sn-glycerol 3-phosphate + NAD(P)+ in the system. glycerol-3-phosphate dehydrogenase (EC 1.1.1.94), encoded by AGI87642.1.
- CTP + 1-acyl-2-hexadecenoyl-sn-glycero-3-phosphate + H+ -> CDP-DAG + diphosphate in the system. phosphatidate cytidylyltransferase;CTP:phosphatidate cytidyltransferase;CDP-diacylglycerol synthase (EC 2.7.7.41), encoded by AGI87590.1.

curcumin degradation
- curcumin + NADPH + H+ -> dihydrocurcumin + NADP+ in the system. NADPH-dependent curcumin reductase, encoded by AGI89116.1 or AGI90825.1. PMID 21467222.
- dihydrocurcumin + NADPH + H+ -> tetrahydrocurcumin + NADP+ in the system. NADPH-dependent dihydrocurcumin reductase, encoded by AGI89116.1 or AGI90825.1. PMID 21467222.

nitrate reduction V (assimilatory)
- L-glutamate + NADP+ + H2O <-> 2-oxoglutarate + ammonium + NADPH + H+ in the system. glutamate dehydrogenase 1 (NADP-dependent);glutamate dehydrogenase 2 (NADP-dependent);glutamate dehydrogenase (NADP-dependent);L-glutamate:NADP+ oxidoreductase (deaminating) (EC 1.4.1.4), encoded by AGI89599.1.

nitrate reduction VI (assimilatory)
- L-glutamate + NADP+ + H2O <-> 2-oxoglutarate + ammonium + NADPH + H+ in the system. glutamate dehydrogenase 1 (NADP-dependent);glutamate dehydrogenase 2 (NADP-dependent);glutamate dehydrogenase (NADP-dependent);L-glutamate:NADP+ oxidoreductase (deaminating) (EC 1.4.1.4), encoded by AGI89599.1.
- nitrite + 8 H+ + 6 Reduced-ferredoxins -> ammonium + 6 Oxidized-ferredoxins + 2 H2O in the system. ferredoxin--nitrite reductase (EC 1.7.7.1), encoded by AGI87112.1.

L-glutamate biosynthesis III
- L-glutamate + NADP+ + H2O <-> 2-oxoglutarate + ammonium + NADPH + H+ in the system. glutamate dehydrogenase 1 (NADP-dependent);glutamate dehydrogenase 2 (NADP-dependent);glutamate dehydrogenase (NADP-dependent);L-glutamate:NADP+ oxidoreductase (deaminating) (EC 1.4.1.4), encoded by AGI89599.1.

tetracenomycin C biosynthesis
- tetracenomycin A2 + 2 NADPH + 2 oxygen + 2 H+ -> tetracenomycin C + 2 NADP+ + H2O in the system. tetracenomycin A2 C4,C4A,C12A hydroxylase (EC 1.14.13.200), encoded by AGI86992.1.

L-glutamate degradation IX (via 4-aminobutanoate)
- L-glutamate + H+ -> 4-aminobutanoate + CO2 in the system. glutamate decarboxylase B;glutamate decarboxylase A (EC 4.1.1.15), encoded by AGI86524.1 or AGI90924.1.

homoglutathione biosynthesis
- ATP + L-cysteine + L-glutamate -> ADP + gamma-L-glutamyl-L-cysteine + H+ + phosphate in the system. gamma-glutamylcysteine synthetase;glutamatemdashcysteine ligase;glutamate-cysteine ligase;glutamate--cysteine ligase (EC 6.3.2.2), encoded by AGI91978.1.

glutathione biosynthesis
- ATP + L-cysteine + L-glutamate -> ADP + gamma-L-glutamyl-L-cysteine + H+ + phosphate in the system. gamma-glutamylcysteine synthetase;glutamatemdashcysteine ligase;glutamate-cysteine ligase;glutamate--cysteine ligase (EC 6.3.2.2), encoded by AGI91978.1.

cyclooctatin biosynthesis
- cyclooctat-9-en-5,7-diol + A(H2) + oxygen -> an oxidized electron carrier + cyclooctatin + H2O in the system. cyclooctatin synthase (EC 1.14.99.62), encoded by AGI91514.1. PMID 19635410.

glutathione-peroxide redox reactions
- 2 glutathione + hydrogen peroxide -> glutathione disulfide + 2 H2O in the system. glutathione peroxidase (EC 1.11.1.9), encoded by AGI87124.1.

L-glutamine degradation I
- L-glutamine + H2O -> ammonium + L-glutamate in the system. glutaminase;glutaminase B (EC 3.5.1.38, 3.5.1.2), encoded by AGI90190.1.

ammonia assimilation cycle I
- 2-oxoglutarate + L-glutamine + NADH + H+ -> 2 L-glutamate + NAD+ in the system. glutamate synthase (NADH-dependent) (EC 1.4.1.14), encoded by AGI91175.1 or AGI91176.1.

L-glutamate biosynthesis IV
- 2-oxoglutarate + L-glutamine + NADH + H+ -> 2 L-glutamate + NAD+ in the system. glutamate synthase (NADH-dependent) (EC 1.4.1.14), encoded by AGI91175.1 or AGI91176.1.

3,3'-thiodipropanoate degradation
- ACYL-COA + 3-sulfinopropionate -> 3-sulfinopropanoyl-CoA + Carboxylates in the system. acyl-CoA:3-sulfinopropionate CoA-transferase, encoded by AGI90892.1 or AGI91316.1. PMID 23354747.

chitin derivatives degradation
- alpha-D-glucosamine 6-phosphate + H2O <-> ammonium + beta-D-fructofuranose 6-phosphate in the system. glucosamine 6-phosphate isomerase;glucosamine-6-phosphate deaminase (EC 3.5.99.6), encoded by AGI87957.1.

chitin degradation I (archaea)
- alpha-D-glucosamine 6-phosphate + H2O <-> ammonium + beta-D-fructofuranose 6-phosphate in the system. glucosamine 6-phosphate isomerase;glucosamine-6-phosphate deaminase (EC 3.5.99.6), encoded by AGI87957.1.

N-acetylglucosamine degradation I
- alpha-D-glucosamine 6-phosphate + H2O <-> ammonium + beta-D-fructofuranose 6-phosphate in the system. glucosamine 6-phosphate isomerase;glucosamine-6-phosphate deaminase (EC 3.5.99.6), encoded by AGI87957.1.

phytate degradation I
- 1D-myo-inositol 1-monophosphate + H2O -> myo-inositol + phosphate in the system. inositol-1-phosphate monophosphatase;myo-inositol 1-phosphate monophosphatase;inositol-1(or 4)-monophosphatase;myo-inositol-1-phosphate monophosphatase;inositol-phosphate phosphatase (EC 3.1.3.25), encoded by AGI87411.1.
- 1D-myo-inositol 2-monophosphate + H2O -> myo-inositol + phosphate in the system. myo-inositol-monophosphate phosphohydrolase;inositol monophosphatase (EC 3.1.3.25), encoded by AGI87411.1.

D-gluconate degradation
- ATP + D-gluconate -> ADP + D-gluconate 6-phosphate + H+ in the system. D-gluconate kinase;gluconokinase (EC 2.7.1.12), encoded by AGI91463.1.

L-idonate degradation
- ATP + D-gluconate -> ADP + D-gluconate 6-phosphate + H+ in the system. D-gluconate kinase;gluconokinase (EC 2.7.1.12), encoded by AGI91463.1.

sorbitol biosynthesis II
- ATP + D-gluconate -> ADP + D-gluconate 6-phosphate + H+ in the system. D-gluconate kinase;gluconokinase (EC 2.7.1.12), encoded by AGI91463.1.

pseudouridine degradation
- ribose-5-phosphate + uracil <-> pseudouridine 5'-phosphate + H2O in the system. pseudouridine-5'-phosphate glycosidase (EC 4.2.1.70), encoded by AGI91942.1.

oleate beta-oxidation
- (2E,5Z)-tetradecenoyl-CoA + H2O -> (S)-3-hydroxy-(5Z)-tetradecenoyl-CoA in the system. enoyl-CoA hydratase (EC 4.2.1.17), encoded by AGI86703.1 or AGI87166.1.